Xenobiotic tolerance in an organism or community that the file does not name
Subsystem of SRR9220403.asm1 (Gibbons-Lab/2021_microbiome_course_data), a genome-scale metabolic model of an organism or community that the file does not name. It holds 11 reactions and 4 genes.
The model file names no subsystems; reactions are grouped by the subsystem or pathway that their identifiers have in BiGG, VMH, KEGG or MetaCyc, so a group may be only a fragment of its pathway.

reaction | equation | compartment | EC | gene rule | PMID
TNTR1: TNT nitroreductase 4 Hydroxylamino 2 6 dinitrotoluene | H+ + 2 NADPH + 2 4 6 Trinitrotoluene → 4 Hydroxylamino 2 6 dinitrotoluene + H2O + 2 NADP+ | cytosol | - | k141_707_45 | -
TNTHAC1: 2 4 6 dinitrotoluene meisenheimer dihydrideTNT derived hydroxylamines condensation | 4 Hydroxylamino 2 6 dinitrotoluene + 2 4 6 trinitrotoluene Meisenheimer dihydride complex → N N bis 3 5 dinitrotolyl amine + H2O + Nitrite | cytosol | - | none (spontaneous) | -
DNTAep: N N bis 3 5 dinitrotolyl  amine extrusion pump | N N bis 3 5 dinitrotolyl amine [cytosol] + H+ [periplasm] → N N bis 3 5 dinitrotolyl amine [extracellular space] + H+ [cytosol] | several | - | k141_404_18 and k141_730_18 | -
TNTR1x: TNT nitroreductase 4 Hydroxylamino 2 6 dinitrotoluene | H+ + 2 NADH + 2 4 6 Trinitrotoluene → 4 Hydroxylamino 2 6 dinitrotoluene + H2O + 2 NAD+ | cytosol | - | k141_707_45 or k141_94_4 | -
TNTR2: TNT nitroreductase 2 Hydroxylamino 4 6 dinitrotoluene | H+ + 2 NADPH + 2 4 6 Trinitrotoluene → 2 Hydroxylamino 4 6 dinitrotoluene + H2O + 2 NADP+ | cytosol | - | k141_707_45 | -
TNTHAC2: 2 4 6 dinitrotoluene meisenheimer dihydrideTNT derived hydroxylamines condensation | 2 Hydroxylamino 4 6 dinitrotoluene + 2 4 6 trinitrotoluene Meisenheimer dihydride complex → N 2 methyl 3 5 dinitrophenyl 4 methyl 3 5 dinitroaniline + H2O + Nitrite | cytosol | - | none (spontaneous) | -
MDNTHAep: N  2 methyl 3 5 dinitrophenyl  4 methyl 3 5 dinitroaniline extrusion pump | N 2 methyl 3 5 dinitrophenyl 4 methyl 3 5 dinitroaniline [cytosol] + H+ [periplasm] → N 2 methyl 3 5 dinitrophenyl 4 methyl 3 5 dinitroaniline [extracellular space] + H+ [cytosol] | several | - | k141_404_18 and k141_730_18 | -
TNTR2x: TNT nitroreductase 2 Hydroxylamino 4 6 dinitrotoluene | H+ + 2 NADH + 2 4 6 Trinitrotoluene → 2 Hydroxylamino 4 6 dinitrotoluene + H2O + 2 NAD+ | cytosol | - | k141_707_45 | -
TNTR3: TNT nitroreductase Meisenheimer monohydride complex forming | H+ + NADPH + 2 2 4 6 Trinitrotoluene → NADP+ + 2 2 4 6 Trinitrotoluene Meisenheimer monohydride complex | cytosol | - | k141_707_45 | -
TNTR4: TNT nitroreductase Meisenheimer dihydride complex forming | H+ + NADPH + 2 2 4 6 Trinitrotoluene Meisenheimer monohydride complex → NADP+ + 2 2 4 6 trinitrotoluene Meisenheimer dihydride complex | cytosol | - | k141_707_45 | -
TNTep: 2 4 6 trinitrotoluene extrusion pump | H+ [periplasm] + 2 4 6 Trinitrotoluene [cytosol] → H+ [cytosol] + 2 4 6 Trinitrotoluene [extracellular space] | several | - | k141_404_18 and k141_730_18 | -

Genes: k141_404_18, k141_730_18, k141_707_45, k141_94_4